Inorganic Sulfur Assimilation in Nitrosococcus oceani ATCC 19707
Subsystem of Nitrosococcus_oceani_ATCC_19707_SEED_model (yw595/SEED), a genome-scale metabolic model of Nitrosococcus oceani ATCC 19707. It holds 6 reactions and 7 genes.

- 3-phosphoadenylylsulfate + trdrd -> Adenosine 3-5-bisphosphate + Sulfite + trdox in the cytosol. adenosine 3',5'-bisphosphate,sulfite:oxidized-thioredoxin oxidoreductase (EC 1.8.4.8), encoded by peg.1530.
- H2O + Adenosine 3-5-bisphosphate -> Phosphate + AMP + H+ in the cytosol. Adenosine 3',5'-bisphosphate 3'(2')-phosphohydrolase (EC 3.1.3.7), encoded by peg.1813.
- 3 NADPH + 4 H+ + Sulfite -> 3 H2O + 3 NADP + H2S in the cytosol. hydrogen-sulfide:NADP+ oxidoreductase (EC 1.8.2.2), encoded by peg.1349 and peg.1350.
- ATP + Sulfate + H+ <-> PPi + APS in the cytosol. ATP:sulfate adenylyltransferase (EC 2.7.7.4), encoded by peg.1528 and peg.1529.
- APS + trdrd -> AMP + Sulfite + trdox in the cytosol. APSPTi (EC 1.8.4.10), encoded by peg.1530.
- NADP + H+ + Reducedferredoxin <-> NADPH + Oxidizedferredoxin in the cytosol. Ferredoxin:NADP+ oxidoreductase (EC 1.18.1.2), encoded by peg.677.

Genes: peg.1530, peg.1349, peg.1350, peg.1528, peg.1529, peg.677, peg.1813